De Novo Triacylglycerol Biosynthesis TG(19:0/a-25:0/18:0) (SMP0033483, PW034385)

Organism: Homo sapiens
Category: Metabolic

Description
A triglyceride (TG, triacylglycerol, TAG, or triacylglyceride) is an ester derived from glycerol and three fatty acids. Triglycerides are the main constituents of body fat in humans and other animals, as well as vegetable fat. They are also present in the blood to enable the bidirectional transference of adipose fat and blood glucose from the liver, and are a major component of human skin oils. (Wikipedia) De novo biosynthesis of triglycerides is also known as the phosphatidic acid pathway, and it is mainly associated with the liver and adipose tissue. All membrane-localized enzymes are coloured dark green in the image. First, dihydroxyacetone phosphate (or glycerone phosphate) from glycolysis is used by the cytosolic enzyme glycerol-3-phosphate dehydrogenase [NAD(+)] to synthesize sn-glycerol 3-phosphate. Second, the mitochondrial outer membrane enzyme glycerol-3-phosphate acyltransferase esterifies an acyl-group to the sn-1 position of sn-glycerol 3-phosphate to form 1-acyl-sn-glycerol 3-phosphate (lysophosphatidic acid or LPA). The next three steps are localized to the endoplasmic reticulum membrane. The enzyme 1-acyl-sn-glycerol-3-phosphate acyltransferase converts LPA into phosphatidic acid (1,2-diacyl-sn-glycerol 3-phosphate) by esterifying an acyl-group to the sn-2 position of the glycerol backbone. Next, magnesium-dependent phosphatidate phosphatase catalyzes the conversion of phosphatidic acid into diacylglycerol. Last, the enzyme diacylglycerol O-acyltransferase synthesizes triacylglycerol from diacylglycerol and a fatty acyl-CoA.

Proteins
Glycerol-3-phosphate acyltransferase 1, mitochondrial (GPAM, Q9HCL2); Glycerol-3-phosphate dehydrogenase [NAD(+)], cytoplasmic (GPD1, P21695); 1-acyl-sn-glycerol-3-phosphate acyltransferase alpha (AGPAT1, Q99943); Diacylglycerol O-acyltransferase 1 (DGAT1, O75907); Phosphatidate phosphatase LPIN1 (LPIN1, Q14693)

Metabolites
Anteisopentacosanoyl-CoA; Coenzyme A; DG(19:0/a-25:0/0:0); Dihydroxyacetone phosphate; Glycerol 3-phosphate; Hydrogen Ion; LPA(19:0/0:0); NAD; NADH; Nonadecanoyl-CoA; PA(19:0/a-25:0); Phosphate; Stearoyl-CoA; TG(19:0/a-25:0/18:0); Water

Steps
1. NADH + Dihydroxyacetone phosphate + Hydrogen Ion => NAD + Glycerol 3-phosphate; catalysed by Glycerol-3-phosphate dehydrogenase [NAD(+)], cytoplasmic (GPD1)
2. Nonadecanoyl-CoA + Glycerol 3-phosphate => Coenzyme A + LPA(19:0/0:0); catalysed by Glycerol-3-phosphate acyltransferase 1, mitochondrial (GPAM)
3. Anteisopentacosanoyl-CoA + LPA(19:0/0:0) => Coenzyme A + PA(19:0/a-25:0); catalysed by 1-acyl-sn-glycerol-3-phosphate acyltransferase alpha (AGPAT1)
4. Water + PA(19:0/a-25:0) => DG(19:0/a-25:0/0:0) + Phosphate; catalysed by Phosphatidate phosphatase LPIN1 (LPIN1)
5. DG(19:0/a-25:0/0:0) + Stearoyl-CoA => Coenzyme A + TG(19:0/a-25:0/18:0); catalysed by Diacylglycerol O-acyltransferase 1 (DGAT1)

Linked pathways
Glycolysis via Dihydroxyacetone phosphate

References
PMID 18238778, PMID 21873652, PMID 16214399, PMID 8944226, PMID 24549054, PMID 7772607, PMID 14702039, PMID 17974005